Path2Models BMID000000142630: D-Glutamine and D-glutamate metabolism
Organism: Bacillus subtilis subsp. natto (strain BEST195)
7 reactions and 13 genes.
The model assigns no subsystems; reactions are grouped by the KEGG pathway of their KEGG reaction, so a group may be only a fragment of its pathway. Arrows are two-way because the pipeline did not curate directions.

- H2O + L-glutamine zwitterion ⇌ NH4(+) + L-glutamate in the intracellular. L-Glutamine amidohydrolase (EC 1.4.1.13, 1.4.7.1, 3.5.1.2, 3.5.1.38, 4.3.3.6, 6.3.5.4, 6.3.5.5), encoded by BSNT_00431 or BSNT_02465 or BSNT_02802.
- H2O + NAD(+) + L-glutamate ⇌ H(+) + NADH(2-) + NH4(+) + 2-oxoglutarate in the intracellular. L-glutamate:NAD+ oxidoreductase (deaminating) (EC 1.4.1.2, 1.4.1.3, 1.4.1.4), encoded by BSNT_03418 or BSNT_05783 or BSNT_01644 or BSNT_03054 or BSNT_03055 or BSNT_03334.
- H2O + NADP(+) + L-glutamate ⇌ H(+) + NH4(+) + 2-oxoglutarate + NADPH in the intracellular. L-Glutamate:NADP+ oxidoreductase (deaminating) (EC 1.4.1.13, 1.4.1.2, 1.4.1.3, 1.4.1.4), encoded by BSNT_01644 or BSNT_03054 or BSNT_03055 or BSNT_03334 or BSNT_03418 or BSNT_05783.
- NH4(+) + D-glutamate ⇌ D-glutamine + H2O in the intracellular. D-Glutamine amidohydrolase (EC 3.5.1.2, 3.5.1.35, 3.5.1.38), encoded by BSNT_00431 or BSNT_02465.
- L-glutamate ⇌ D-glutamate in the intracellular. glutamate racemase (EC 5.1.1.3), encoded by BSNT_03892 or BSNT_04142.
- H(+) + ADP + phosphate + UDP-N-acetylmuramoyl-L-alanyl-D-glutamate(4-) ⇌ UDP-N-acetylmuramoyl-L-alaninate(3-) + ATP + D-glutamate in the intracellular. UDP-N-acetylmuramoyl-L-alanine:D-glutamate ligase(ADP-forming) (EC 6.3.2.9), encoded by BSNT_02513.
- H(+) + UDP-N-acetylmuramoyl-L-alaninate(3-) + ADP + phosphate ⇌ ATP + L-alanine zwitterion + UDP-N-acetyl-alpha-D-muramate in the intracellular. UDP-N-acetylmuramate:L-alanine ligase (ADP-forming) (EC 6.3.2.8), encoded by BSNT_04340.